One subsystem of AGORA2 Escherichia coli KTE208, a genome-scale metabolic model of Escherichia coli KTE208, version 2.01: 4 reactions and 3 genes.

1. Dimethylallyltranstransferase, EC 2.5.1.1
   Dimethylallyl diphosphate + Isopentenyl diphosphate → Geranyl diphosphate + Diphosphate  (cytosol)
   Genes: unknown genes and A15Q_RS06160 and A15Q_RS21230

2. Geranyltranstransferase, EC 2.5.1.10
   Geranyl diphosphate + Isopentenyl diphosphate → Farnesyl diphosphate + Diphosphate  (cytosol)
   Genes: (A15Q_RS21230 and unknown genes and A15Q_RS06160) or A15Q_RS21230

3. Farnesyltranstransferase, EC 2.5.1.29
   Farnesyl diphosphate + Isopentenyl diphosphate → 2-trans,6-trans,10-trans-geranylgeranyl diphosphate(3-) + Diphosphate  (cytosol)
   Genes: A15Q_RS06160

4. Farnesyltranstransferase (Trans, Trans, Cis-Geranylgeranyl Diphosphate-Generating), EC 2.5.1.-
   Farnesyl diphosphate + Isopentenyl diphosphate → Diphosphate + trans,trans,cis-Geranylgeranyl diphosphate  (cytosol)
   Genes: A15Q_RS22550

Subsystem: Cholesterol metabolism